Galactose metabolism in Limosilactobacillus gastricus DSM 16045
Subsystem of 1423749.3 (emmamglass/ProbioticsAndWomensHealth), a genome-scale metabolic model of Limosilactobacillus gastricus DSM 16045. It holds 18 reactions and 20 genes.
The model file names no subsystems; reactions are grouped by the subsystem or pathway that their identifiers have in BiGG, VMH, KEGG or MetaCyc, so a group may be only a fragment of its pathway.
The model names genes by KEGG entries, such as lro:LOCK900_0302. These are probably homologs, not this organism's own genes.

1. Protein-N(pai)-phosphohistidine:sugar N(pai)-phosphotransferase, EC 2.7.1.69
   beta-Lactose + Protein N-pros-phosphohistidine ⇌ Lactose-6-phosphate + Protein histidine  (cytosol)
   Genes: lro:LOCK900_0302

2. Protein-N(pai)-phosphohistidine:sugar N(pai)-phosphotransferase, EC 2.7.1.69
   Dulcose + Protein N-pros-phosphohistidine ⇌ Galactitol 1-phosphate + Protein histidine  (cytosol)
   Genes: ljo:LJ_1682 or ljo:LJ_1683 or lfr:LC40_1109 or ljo:LJ_1681

3. 4-epimerase, EC 5.1.3.2
   UDP-glucose ⇌ UDP-galactose  (cytosol)
   Genes: agw:QT03_C0001G0631 or vgo:GJW-30_1_02864 or lmu:LBLM1_09435

4. UDPglucose:alpha-D-galactose-1-phosphate uridylyltransferase, EC 2.7.7.12
   UDP-glucose + D-Galactose 1-phosphate ⇌ UDP-galactose + Glucose-1-phosphate  (cytosol)
   Genes: lmu:LBLM1_00250

5. UDP-D-galactopyranose furanomutase, EC 5.4.99.9
   UDP-galactose ⇌ UDP-D-galacto-1,4-furanose  (cytosol)
   Genes: lrt:LRI_0609

6. Lactose galactohydrolase, EC 3.2.1.108
   H2O + beta-Lactose ⇌ beta D-Galactose + ALPHA-D-GLUCOSE  (cytosol)
   Genes: lrt:LRI_1682 or stj:SALIVA_1399 or lfr:LC40_0186

7. Sucrose Alpha-Glucohydrolase, EC 3.2.1.10, 3.2.1.20, 3.2.1.26
   H2O + Sucrose ⇌ D-Fructose + ALPHA-D-GLUCOSE  (cytosol)
   Genes: llj:LG36_0645 or lor:AYI71_00065 or cgo:Corgl_0588 or lmu:LBLM1_01130 or oen:DSM07_07255

8. Stachyose Fructohydrolase, EC 3.2.1.26
   Stachyose + H2O ⇌ Manninotriose + D-Fructose  (cytosol)
   Genes: llj:LG36_0645 or cgo:Corgl_0588 or lmu:LBLM1_01130

9. Raffinose Fructohydrolase, EC 3.2.1.26
   Melitose + H2O ⇌ Melibiose + D-Fructose  (cytosol)
   Genes: llj:LG36_0645 or cgo:Corgl_0588 or lmu:LBLM1_01130

10. Melibiose Galactohydrolase, EC 3.2.1.22
   H2O + Melibiose ⇌ alpha-D-Galactose + ALPHA-D-GLUCOSE  (cytosol)
   Genes: lor:AYI71_00880

11. R06070, EC 3.2.1.-, 3.2.1.22
   H2O + Melitose ⇌ Sucrose + alpha-D-Galactose  (cytosol)
   Genes: lor:AYI71_00880

12. R03634, EC 3.2.1.22
   H2O + Stachyose ⇌ Melitose + alpha-D-Galactose  (cytosol)
   Genes: lor:AYI71_00880

13. Manninotriose Galactohydrolase, EC 3.2.1.22
   H2O + Manninotriose ⇌ Galactose + Melibiose  (cytosol)
   Genes: lor:AYI71_00880

14. ATP:D-galactose 1-phosphotransferase, EC 2.7.1.6
   ATP + Galactose ⇌ ADP + D-Galactose 1-phosphate + H+  (cytosol)
   Genes: lor:AYI71_09720

15. Galactosylglycerol Galactohydrolase, EC 3.2.1.22
   Galactosylglycerol + H2O ⇌ Glycerol + Galactose  (cytosol)
   Genes: lor:AYI71_00880

16. Melibiitol Galactohydrolase, EC 3.2.1.22
   Melibiitol + H2O ⇌ Sorbitol + Galactose  (cytosol)
   Genes: lor:AYI71_00880

17. Epimelibiose Galactohydrolase, EC 3.2.1.22
   Epimelibiose + H2O ⇌ D-Mannose + Galactose  (cytosol)
   Genes: lor:AYI71_00880

18. 3-O-Alpha-D-Galactosyl-1D-Myo-Inositol Galactohydrolase, EC 3.2.1.22
   Galactinol + H2O ⇌ L-Inositol + Galactose  (cytosol)
   Genes: lor:AYI71_00880